Halo_GEM_v1 (Halo-GEM): Nitrogen Metabolism
Organism: an organism that the file does not name
5 reactions and 4 genes.

- NADH + 2 nitric oxide + 2 oxygen → NAD+ + 2 nitrate + H+ in the cytosol. Nitric oxide dioxygenase (EC 1.14.12.17), encoded by TD01GL002111.
- NADPH + 2 nitric oxide + 2 oxygen → NADP+ + 2 nitrate + H+ in the cytosol. Nitric oxide dioxygenase (EC 1.14.12.17), encoded by TD01GL002111.
- Allantoate + 2 H+ + H2O → ammonium + CO2 + S-ureidoglycine in the cytosol. Allantoate amidinohydrolase, encoded by TD01GL003387.
- H2O + S-ureidoglycine → ammonium + (S)-ureidoglycolate in the cytosol. Ureidoglycine aminohydrolase, encoded by TD01GL003017.
- (S)-ureidoglycolate + 2 H+ + H2O → 2 ammonium + CO2 + glyoxylate in the cytosol. Ureidoglycolate hydrolase (EC 3.5.1.116, 3.5.3.19), encoded by TD01GL003016.

Genes: TD01GL003016, TD01GL002111, TD01GL003387, TD01GL003017